One subsystem of CFT073 (PaulineGHG/aucomana), a genome-scale metabolic model of an organism or community that the file does not name: 3 reactions and 3 genes.

1. Probable bifunctional chitinase/lysozyme precursor
   chitin + H2O -> 2 a chitodextrin  (cytosol)
   Genes: (c2049) or (c4109)

2. Probable bifunctional chitinase/lysozyme precursor
   a chitodextrin + H2O -> N,N'-diacetylchitobiose  (cytosol)
   Genes: c4109

3. N,N'-diacetylchitobiose β-N-acetylglucosaminidase
   N,N'-diacetylchitobiose + H2O -> 2 N-Acetyl-D-glucosamine  (cytosol)
   Genes: c1380

Subsystem: chitin degradation III (Serratia)